SRR9220006.asm1 (Gibbons-Lab/2021_microbiome_course_data): Arginine and proline metabolism
Organism: an organism or community that the file does not name
30 reactions and 21 genes.
The model file names no subsystems; reactions are grouped by the subsystem or pathway that their identifiers have in BiGG, VMH, KEGG or MetaCyc, so a group may be only a fragment of its pathway.

1. 4-aminobutyrate transaminase, EC 2.6.1.19
   4-Aminobutanoate + 2-Oxoglutarate => L-Glutamate + Succinic semialdehyde  (cytosol)
   Genes: k141_22_167 or k141_31_437

2. N-acetylglutamate synthase, EC 2.3.1.1
   Acetyl-CoA + L-Glutamate => N-Acetyl-L-glutamate + CoA + H+  (cytosol)
   Genes: k141_22_168 or k141_22_169

3. Acetylglutamate kinase, EC 2.7.2.8
   N-Acetyl-L-glutamate + ATP => N-Acetyl-L-glutamyl 5-phosphate + ADP  (cytosol)
   Genes: k141_22_168

4. N-acetyl-g-glutamyl-phosphate reductase, EC 1.2.1.38
   N-Acetyl-L-glutamate 5-semialdehyde + NADP+ + Phosphate <=> N-Acetyl-L-glutamyl 5-phosphate + H+ + NADPH  (cytosol)
   Genes: k141_22_170

5. Acetylornithine transaminase, EC 2.6.1.11
   N2-Acetyl-L-ornithine + 2-Oxoglutarate <=> N-Acetyl-L-glutamate 5-semialdehyde + L-Glutamate  (cytosol)
   Genes: k141_22_167 or k141_31_437

6. Glutamate 5-kinase, EC 2.7.2.11
   ATP + L-Glutamate => ADP + L-Glutamate 5-phosphate  (cytosol)
   Genes: k141_22_132 or k141_31_305

7. Glutamate-5-semialdehyde dehydrogenase, EC 1.2.1.41
   L-Glutamate 5-phosphate + H+ + NADPH => L-Glutamate 5-semialdehyde + NADP+ + Phosphate  (cytosol)
   Genes: k141_22_132

8. L-glutamate 5-semialdehyde dehydratase (spontaneous)
   L-Glutamate 5-semialdehyde => 1-Pyrroline-5-carboxylate + H2O + H+  (cytosol)
   Genes: none (spontaneous)

9. Pyrroline-5-carboxylate reductase, EC 1.5.1.2
   1-Pyrroline-5-carboxylate + 2 H+ + NADPH => NADP+ + L-Proline  (cytosol)
   Genes: k141_27_157

10. Pyrroline-5-carboxylate reductase(nadh), EC 1.5.1.2, 1.5.99.8
   1-Pyrroline-5-carboxylate + 2 H+ + NADH => NAD+ + L-Proline  (cytosol)
   Genes: k141_27_157

11. Ornithine transaminase, EC 2.6.1.13
   2-Oxoglutarate + Ornithine <=> L-Glutamate 5-semialdehyde + L-Glutamate  (cytosol)
   Genes: k141_22_167 or k141_31_437

12. Glutamate 5 semialdehyde dehydrogenase, EC 1.2.1.41
   L-Glutamate 5-phosphate + H+ + NADH => L-Glutamate 5-semialdehyde + NAD+ + Phosphate  (cytosol)
   Genes: k141_22_132

13. Succinate-semialdehyde dehydrogenase (NAD), EC 1.2.1.16, 1.2.1.24
   H2O + NAD+ + Succinic semialdehyde => 2 H+ + NADH + Succinate  (cytosol)
   Genes: k141_31_380

14. Succinate-semialdehyde dehydrogenase (NADP), EC 1.2.1.16, 1.2.1.79
   H2O + NADP+ + Succinic semialdehyde => 2 H+ + NADPH + Succinate  (cytosol)
   Genes: k141_31_380

15. Acetylornithine deacetylase, EC 3.5.1.14, 3.5.1.16
   N2-Acetyl-L-ornithine + H2O => Acetate + Ornithine  (cytosol)
   Genes: k141_22_169 or k141_33_58

16. Ornithine carbamoyltransferase, EC 2.1.3.3
   Carbamoyl phosphate + Ornithine <=> L-Citrulline + H+ + Phosphate  (cytosol)
   Genes: k141_22_166

17. Argininosuccinate synthase, EC 6.3.4.5
   L-Aspartate + ATP + L-Citrulline => AMP + N(omega)-(L-Arginino)succinate + H+ + Diphosphate  (cytosol)
   Genes: k141_22_163 or k141_22_164

18. Argininosuccinate lyase, EC 4.3.2.1
   N(omega)-(L-Arginino)succinate <=> L-Arginine + Fumarate  (cytosol)
   Genes: k141_22_163 or k141_27_99

19. L Arginine pyruvate transaminase, EC 2.6.1.84
   L-Arginine + Pyruvate <=> 2-Oxoarginine + L-Alanine  (cytosol)
   Genes: k141_30_32

20. Adenosylmethionine decarboxylase, EC 4.1.1.50
   S-Adenosyl-L-methionine + H+ => S-Adenosylmethioninamine + CO2  (cytosol)

21. Spermidine synthase, EC 2.5.1.16
   S-Adenosylmethioninamine + Putrescine => 5-Methylthioadenosine + H+ + Spermidine  (cytosol)

22. Methylthioadenosine nucleosidase, EC 3.2.2.16, 3.2.2.9
   5-Methylthioadenosine + H2O => 5-Methylthio-D-ribose + Adenine  (cytosol)
   Genes: k141_31_334

23. 5-methylthioribose kinase, EC 2.7.1.100
   5-Methylthio-D-ribose + ATP => 5-Methylthio-5-deoxy-D-ribose 1-phosphate + ADP + H+  (cytosol)

24. 5-methylthioribose-1-phosphate isomerase, EC 5.3.1.23
   5-Methylthio-5-deoxy-D-ribose 1-phosphate <=> 5-Methylthio-5-deoxy-D-ribulose 1-phosphate  (cytosol)

25. 5-Methylthio-5-deoxy-D-ribulose 1-phosphate dehydratase, EC 4.2.1.109
   5-Methylthio-5-deoxy-D-ribulose 1-phosphate => 2,3-diketo-5-methylthio-1-phosphopentane + H2O  (cytosol)

26. Carbamoyl-phosphate synthase (glutamine-hydrolysing), EC 6.3.5.5
   2 ATP + L-Glutamine + H2O + Bicarbonate => 2 ADP + Carbamoyl phosphate + L-Glutamate + 2 H+ + Phosphate  (cytosol)
   Genes: k141_10_162 or k141_27_78 or k141_27_79 or (k141_27_78 and k141_27_79) or (k141_27_79 and k141_31_272)

27. L erythro 4 Hydroxyglutamate2 oxoglutarate aminotransferase, EC 2.6.1.23
   2-Oxoglutarate + L erythro 4 Hydroxyglutamate => 4 Hydroxy 2 oxoglutarate + L-Glutamate  (cytosol)
   Genes: k141_31_306

28. L hydroxyproline reductase  NADP, EC 1.5.1.12, 1.5.1.2
   L 1 Pyrroline 3 hydroxy 5 carboxylate + 2 H+ + NADPH <=> Trans 4 Hydroxy L proline + NADP+  (cytosol)
   Genes: k141_27_157

29. Trans-4-Hydroxy-L-proline:NAD+ 5-oxidoreductase Arginine and proline metabolism EC:1.5.1.2, EC 1.5.1.12
   Trans 4 Hydroxy L proline + NAD+ <=> L 1 Pyrroline 3 hydroxy 5 carboxylate + 2 H+ + NADH  (cytosol)
   Genes: k141_27_157

30. L-1-pyrroline-3-hydroxy-5-carboxylate dehydrogenase, EC 1.2.1.88, 1.5.1.12
   L 1 Pyrroline 3 hydroxy 5 carboxylate + 2 H2O + NAD+ => L erythro 4 Hydroxyglutamate + H+ + NADH  (cytosol)

Genes: k141_22_167, k141_31_437, k141_22_168, k141_22_169, k141_33_58, k141_22_170, k141_22_163, k141_27_99, k141_22_164, k141_30_32, k141_10_162, k141_27_78, k141_27_79, k141_31_272, k141_31_306, k141_22_132, k141_31_305, k141_27_157, k141_31_334, k141_22_166, k141_31_380